PS_DRAM_gapfilled_D-Glucose (NJPBioInfoProjects/bf768_final_project_psimiae_database): Lysine degradation
Organism: an organism or community that the file does not name
5 reactions and 3 genes.
The model file names no subsystems; reactions are grouped by the subsystem or pathway that their identifiers have in BiGG, VMH, KEGG or MetaCyc, so a group may be only a fragment of its pathway.

1. 6-Amino-2-oxohexanoate cyclation
   2-Oxo-6-aminocaproate → H2O + H+ + delta1-Piperideine-2-carboxylate  (cytosol)

2. L-Pipecolate:NADP+ 2-oxidoreductase, EC 1.5.1.1, 1.5.1.21
   NADP + L-Pipecolate ⇌ NADPH + 2 H+ + delta1-Piperideine-2-carboxylate  (cytosol)
   Genes: GCF_000698265.1_ASM69826v1_genomic.fna_assembly_NZ_CP007637.1_2475_CDS

3. L-Pipecolate:NAD+ 2-oxidoreductase, EC 1.5.1.1, 1.5.1.21
   NAD + L-Pipecolate ⇌ NADH + 2 H+ + delta1-Piperideine-2-carboxylate  (cytosol)
   Genes: GCF_000698265.1_ASM69826v1_genomic.fna_assembly_NZ_CP007637.1_2475_CDS

4. L-Lysine:oxygen 2-oxidoreductase (decarboxylating), EC 1.13.12.2
   O2 + L-Lysine → H2O + CO2 + 5-Aminopentanamide  (cytosol)
   Genes: GCF_000698265.1_ASM69826v1_genomic.fna_assembly_NZ_CP007637.1_5116_CDS

5. 5-Aminopentanamide amidohydrolase, EC 3.5.1.30
   H2O + 5-Aminopentanamide → NH3 + 5-Aminopentanoate  (cytosol)
   Genes: GCF_000698265.1_ASM69826v1_genomic.fna_assembly_NZ_CP007637.1_5117_CDS

Genes: GCF_000698265.1_ASM69826v1_genomic.fna_assembly_NZ_CP007637.1_2475_CDS, GCF_000698265.1_ASM69826v1_genomic.fna_assembly_NZ_CP007637.1_5116_CDS, GCF_000698265.1_ASM69826v1_genomic.fna_assembly_NZ_CP007637.1_5117_CDS